Bile acid biosynthesis in Homo sapiens (part 1 of 2)
Subsystem of model (SysBioChalmers/EnzymeConstrained_humanModels), a genome-scale metabolic model of Homo sapiens. It holds 202 reactions and 97 genes.

reaction | equation | compartment | EC | gene rule | PMID
HMR_1581 | cholesterol + H+ + NADPH + O2 → 7alpha-hydroxycholesterol + H2O + NADP+ | endoplasmic reticulum | 1.14.13.17 | CYP7A1 | 1591235, 2106520, 7288293
HMR_1584 | 7alpha-hydroxycholesterol + NAD+ → 7alpha-hydroxycholest-4-en-3-one + H+ + NADH | endoplasmic reticulum | 1.1.1.181 | HSD3B7 | -
HMR_1589 | 7alpha-hydroxycholest-4-en-3-one + H+ + NADPH + O2 → 7alpha,12alpha-dihydroxycholest-4-en-3-one + H2O + NADP+ | endoplasmic reticulum | 1.14.13.95 | CYP8B1 | 1591235, 6806291
HMR_1590 | 7alpha-hydroxycholest-4-en-3-one + H+ + NADH + O2 → 7alpha,12alpha-dihydroxycholest-4-en-3-one + H2O + NAD+ | endoplasmic reticulum | 1.14.13.95 | CYP8B1 | -
r0672: Cholest-5-Ene-3Beta, 7Alpha-Diol:NAD+ 3-Oxidoreductase Bile Acid Biosynthesis | 25-hydroxycholesterol + NADP+ ⇌ 7alpha-hydroxycholest-4-en-3-one + H+ + NADPH | endoplasmic reticulum | 1.1.1.181 | HSD3B7 | 12679481
HMR_1585 | 7alpha-hydroxycholesterol + NADP+ → 7alpha-hydroxycholest-4-en-3-one + H+ + NADPH | endoplasmic reticulum | 1.1.1.181 | HSD3B7 | 12679481
HMR_1595 | 7alpha,12alpha-dihydroxycholest-4-en-3-one + H+ + NADPH → 7alpha,12alpha-dihydroxy-5beta-cholestan-3-one + NADP+ | cytosol | 1.3.1.3, 1.3.99.6 | AKR1D1 | 7508385
HMR_1598 | 7alpha,12alpha-dihydroxy-5beta-cholestan-3-one + H+ + NADH → 5beta-cholestan-3alpha,7alpha,12alpha-triol + NAD+ | cytosol | 1.1.1.50 | AKR1C4 | 1591235, 3459552
HMR_1604 | 5beta-cholestan-3alpha,7alpha,12alpha-triol + H+ + NADPH + O2 → 5beta-cholestane-3alpha,7alpha,12alpha,26-tetrol + H2O + NADP+ | cytosol | 1.14.13.15 | CYP27A1 | 1591235, 271969, 4026854, 7077149
HMR_1608 | 5beta-cholestane-3alpha,7alpha,12alpha,26-tetrol + NAD+ → 3alpha,7alpha,12alpha-trihydroxy-5beta-cholestan-26-al + H+ + NADH | cytosol | 1.14.13.15 | CYP27A1 | 1591235, 6338006
HMR_1611 | 3alpha,7alpha,12alpha-trihydroxy-5beta-cholestan-26-al + H2O + NAD+ → 3alpha,7alpha,12alpha-trihydroxy-5beta-cholestanate + 2 H+ + NADH | cytosol | 1.14.13.15 | CYP27A1 | 1591235, 5723340, 5914340
HMR_1627: Cholate Coenzyme A Ligase | 3alpha,7alpha,12alpha-trihydroxy-5beta-cholestanate + ATP + CoA → 25(R)THCA-CoA + AMP + PPi | cytosol | 6.2.1.7 | SLC27A5 or SLC27A2 | 10479480, 10749848, 11980911
RE3346C: Aldehyde Dehydrogenase (NAD+) | 3alpha,7alpha,12alpha-trihydroxy-5beta-cholestanate + 2 H+ + NADH ⇌ H2O + NAD+ + 3alpha,7alpha,12alpha-trihydroxy-5beta-cholestan-27-al | cytosol | 1.2.1.3 | ALDH3A1 or ALDH9A1 | 1591235
HMR_1803 | 3alpha,7alpha,12alpha-trihydroxy-5beta-cholestan-26-al + H+ + NADH ⇌ 5beta-cholestane-3alpha,7alpha,12alpha,27-tetraol + NAD+ | cytosol | 1.14.13.15 | CYP27A1 | 9660774
HMR_1804 | 5beta-cholestane-3alpha,7alpha,12alpha,27-tetraol + H+ + NADPH + O2 → 5beta-cholestane-3alpha,7alpha,12alpha,27,27-pentaol + H2O + NADP+ | cytosol | 1.14.13.- | CYP2E1 or CYP27A1 | 9210654, 9660774
HMR_1599 | 7alpha,12alpha-dihydroxy-5beta-cholestan-3-one + H+ + NADPH → 5beta-cholestan-3alpha,7alpha,12alpha-triol + NADP+ | cytosol | 1.1.1.50, 1.1.1.213 | AKR1C2 or AKR1C1 or AKR1C3 or AKR1C4 | 1591235, 3459552
HMR_1605 | 5beta-cholestan-3alpha,7alpha,12alpha-triol + H+ + NADPH + O2 → 5beta-cholestane-3alpha,7alpha,12alpha,26-tetrol + H2O + NADP+ | mitochondria | 1.14.13.15 | CYP27A1 | 1708392, 2019602, 9660774
HMR_1609 | 5beta-cholestane-3alpha,7alpha,12alpha,26-tetrol + NAD+ → 3alpha,7alpha,12alpha-trihydroxy-5beta-cholestan-26-al + H+ + NADH | mitochondria | 1.14.13.15 | CYP27A1 | -
HMR_1613 | 3alpha,7alpha,12alpha-trihydroxy-5beta-cholestan-26-al + NADH + O2 → 3alpha,7alpha,12alpha-trihydroxy-5beta-cholestanate + H2O + NAD+ | mitochondria | 1.14.13.15 | CYP27A1 | -
RE2626M | 3alpha,7alpha,12alpha-trihydroxy-5beta-cholestan-27-al + H2O + NADP+ ⇌ 3alpha,7alpha,12alpha-trihydroxy-5beta-cholestanate + 2 H+ + NADPH | mitochondria | - | CYP27A1 | 9210654, 9660774
RE3346M: Aldehyde Dehydrogenase (NAD+) | 3alpha,7alpha,12alpha-trihydroxy-5beta-cholestanate + 2 H+ + NADH → 3alpha,7alpha,12alpha-trihydroxy-5beta-cholestan-27-al + H2O + NAD+ | mitochondria | 1.2.1.3 | ALDH2 or ALDH1B1 or ALDH7A1 | 1591235
HMR_1806 | 3alpha,7alpha,12alpha-trihydroxy-5beta-cholestan-27-al + H+ + NADH ⇌ 5beta-cholestane-3alpha,7alpha,12alpha,27-tetraol + NAD+ | mitochondria | 1.14.13.15 | CYP27A1 | 9660774
HMR_1802 | 5beta-cholestan-3alpha,7alpha,12alpha-triol + H+ + NADPH + O2 ⇌ 5beta-cholestane-3alpha,7alpha,12alpha,27-tetraol + H2O + NADP+ | mitochondria | 1.14.13.- | CYP2E1 or CYP27A1 | 9660774, 9210654
HMR_1805 | 5beta-cholestane-3alpha,7alpha,12alpha,27-tetraol + H+ + NADPH + O2 → 5beta-cholestane-3alpha,7alpha,12alpha,27,27-pentaol + H2O + NADP+ | mitochondria | 1.14.13.- | CYP2E1 or CYP27A1 | 9210654, 9660774
HMR_1807: Cholestanetriol 26-Monooxygenase | 3alpha,7alpha,12alpha-trihydroxy-5beta-cholestan-27-al + H2O ⇌ 5beta-cholestane-3alpha,7alpha,12alpha,27,27-pentaol | mitochondria | 1.14.13.15 | CYP27A1 | 9210654, 9660774
RE2625M | 5beta-cholestane-3alpha,7alpha,12alpha,26-tetrol + NAD+ ⇌ 3alpha,7alpha,12alpha-trihydroxy-5beta-cholestan-27-al + H+ + NADH | mitochondria | 1.14.13.67 | CYP27A1 | 9660774
HMR_1614 | 3alpha,7alpha,12alpha-trihydroxy-5beta-cholestan-26-al + NADPH + O2 → 3alpha,7alpha,12alpha-trihydroxy-5beta-cholestanate + H2O + NADP+ | mitochondria | 1.14.13.15 | CYP27A1 | 1708392, 9660774
HMR_1610 | 5beta-cholestane-3alpha,7alpha,12alpha,26-tetrol + NADP+ → 3alpha,7alpha,12alpha-trihydroxy-5beta-cholestan-26-al + H+ + NADPH | mitochondria | 1.14.13.15 | CYP27A1 | 1708392, 9660774
RE3251M: RE3251 | 5beta-cholestane-3alpha,7alpha,12alpha,26-tetrol + H+ + NADPH + O2 → 5beta-cholestane-3alpha,7alpha,12alpha,27,27-pentaol + H2O + NADP+ | mitochondria | - | CYP27A1 | 9210654, 9660774
HMR_1624 | 3alpha,7alpha,12alpha-trihydroxy-5beta-cholestanate + ATP + CoA → 25(R)THCA-CoA + AMP + PPi | endoplasmic reticulum | 6.2.1.7 | SLC27A5 or SLC27A2 | 10198260, 3183523, 8301225
HMR_1625 | 3alpha,7alpha,12alpha-trihydroxy-5beta-cholestanate + ATP + CoA → 25(R)THCA-CoA + AMP + PPi | peroxisome | 6.2.1.7 | SLC27A5 or SLC27A2 | -
HMR_1632 | 25(R)THCA-CoA → 25(S)THCA-CoA | peroxisome | 5.1.99.4 | AMACR | 11864182, 11060344, 10709654
HMR_1638 | 25(S)THCA-CoA + FADH2 + O2 → 3alpha,7alpha,12alpha-trihydroxy-5beta-cholest-24-enoyl-CoA + FAD + 2 H2O | peroxisome | 1.3.3.6, 1.17.99.- | ACOX3 or ACOX1 | -
HMR_1642 | 3alpha,7alpha,12alpha-trihydroxy-5beta-cholest-24-enoyl-CoA + H2O → (24R,25R)3alpha,7alpha,12alpha,24-tetrahydroxy-5beta-cholestanoyl-CoA | peroxisome | 4.2.1.107 | ACAA1 or EHHADH or HSD17B4 | 8902629
HMR_1646 | (24R,25R)3alpha,7alpha,12alpha,24-tetrahydroxy-5beta-cholestanoyl-CoA + NAD+ → 3alpha,7alpha,12alpha-trihydroxy-5beta-24-oxocholestanoyl-CoA + H+ + NADH | peroxisome | 1.1.1.35, 1.1.1.211 | ACAA1 or EHHADH or HSD17B4 | 11330072
HMR_1652 | 3alpha,7alpha,12alpha-trihydroxy-5beta-24-oxocholestanoyl-CoA + CoA → choloyl-CoA + propanoyl-CoA | peroxisome | 2.3.1.176, 2.3.1.16 | ACAA1 or SCP2 or MYO5B | 1121274, 11356164, 6378901
HMR_1663 | choloyl-CoA + H2O → cholate + CoA + H+ | peroxisome | 3.1.2.27 | ACOT8 | 11454857, 10944470, 10817395, 11673457
HMR_1667 | choloyl-CoA + taurine → CoA + taurocholate | peroxisome | 2.3.1.65 | BAAT | 10884298, 12239217, 12543708, 15026425, 3741411, 6884990
BAAT1x: Bile Acid Coenzyme A: Amino Acid N-Acyltransferase | choloyl-CoA + glycine → CoA + glycocholate | peroxisome | 2.3.1.65 | BAAT | -
HSD17B4x: Hydroxysteroid (17-Beta) Dehydrogenase 4 | 3alpha,7alpha,12alpha-trihydroxy-5beta-cholest-24-enoyl-CoA + H+ + NADPH + O2 → 3alpha,7alpha,12alpha-trihydroxy-5beta-24-oxocholestanoyl-CoA + H2O + NADP+ | peroxisome | 3.10.1.1 | HSD17B4 | -
HMR_1639 | 25(S)THCA-CoA + O2 → 3alpha,7alpha,12alpha-trihydroxy-5beta-cholest-24-enoyl-CoA + H2O2 | peroxisome | 1.3.3.6, 1.17.99.- | ACOX3 or ACOX1 | 11356170, 8943006
HMR_1635: Alpha-Methylacyl Coenzyme A Racemase | 25(R)THCA-CoA → 25(S)THCA-CoA | mitochondria | 5.1.99.4 | AMACR | 11864182, 11060344, 10709654
HMR_1637: Acyl Coenzyme A Oxidase | 25(S)THCA-CoA + O2 → 3alpha,7alpha,12alpha-trihydroxy-5beta-cholest-24-enoyl-CoA + H2O2 | mitochondria | 1.3.3.6, 1.17.99.- | ACOX3 or ACOX1 | 10709654
HMR_1653: Propanoyl Coenzyme A C-Acyltransferase | 3alpha,7alpha,12alpha-trihydroxy-5beta-24-oxocholestanoyl-CoA + CoA → choloyl-CoA + propanoyl-CoA | mitochondria | 2.3.1.176, 2.3.1.16 | ACAA1 or SCP2 or MYO5B | 1121274, 11356164, 6378901
HMR_1662 | choloyl-CoA + H2O → cholate + CoA + H+ | mitochondria | 3.1.2.27 | ACOT8 | 11454857, 10944470, 10817395, 11673457
HMR_3799 | H2O + propanoyl-CoA → CoA + H+ + propanoate | mitochondria | 3.1.2.2 | ACOT7 or ACOT2 or BAAT or ACOT4 or ACOT1 or ACOT6 | 11013297
HMR_1659 | ATP [cytosol] + choloyl-CoA [cytosol] + H2O [cytosol] → ADP [cytosol] + choloyl-CoA [peroxisome] + Pi [cytosol] | several | - | IDH3G or PDZD4 or ABCD1 or SLC6A8 or PNCK or DUSP9 or SSR4 or SRPK3 or BCAP31 or PLXNB3 or L1CAM | 18619829
HMR_1660 | choloyl-CoA + H2O → cholate + CoA + H+ | cytosol | 3.1.2.27 | ACOT8 | 10884298
HMR_1830 | cholate + H2O + NADP+ → 3alpha,12alpha-dihydroxy-5beta-cholanate + H+ + NADPH + O2 | cytosol | 1.14.13.17 | CYP7A1 | 12393855, 11344576
HMR_1832 | 3alpha,12alpha-dihydroxy-5beta-cholanate + ATP + CoA ⇌ AMP + deoxycholoyl-CoA + PPi | cytosol | 6.2.1.7 | SLC27A5 or SLC27A2 | 6639941
HMR_1835 | CoA + H+ + taurodeoxycholate ⇌ deoxycholoyl-CoA + taurine | cytosol | 2.3.1.65 | BAAT | 11980911, 10884298
HMR_1668 | choloyl-CoA + taurine → CoA + taurocholate | cytosol | 2.3.1.65 | BAAT | 10884298, 12239217, 12543708, 15026425, 3741411, 6884990
TCASULT: Taurocholic acid sulfotransferase | PAPS + taurocholate → H+ + PAP + Taurocholic acid 3-sulfate | cytosol | 2.8.2.14 | SULT2A1 | 16949895, 19131563, 25210150
HMR_1843 | PAPS + taurolithocholate ⇌ PAP + sulfotaurolithocholate | cytosol | 2.8.2.14 | SULT2A1 | -
HMR_1723 | chenodeoxycholoyl-CoA + taurine → CoA + taurochenodeoxycholate | cytosol | 2.3.1.65 | BAAT | 12810727, 6884990
TCDCA6AH: Taurochenodeoxycholic acid 6alpha-hydroxylase | NADPH + O2 + taurochenodeoxycholate → H2O + NADP+ + Taurohyocholic acid; N-(3alpha,6alpha,7alpha-Trihydroxy-5beta-cholan-24-oyl)taurine | cytosol | 1.14.13.97 | CYP3A4 | 10216279, 17263554
TCDCASULT: Taurochenodeoxycholic acid sulfotransferase | PAPS + taurochenodeoxycholate → H+ + PAP + Taurochenodeoxycholic acid 3-sulfate | cytosol | 2.8.2.14 | SULT2A1 | 16949895, 19131563, 25210150
HMR_1841 | AMP + H+ + PPi + taurolithocholate ⇌ ATP + lithocholate + taurine | cytosol | 6.2.1.-, 2.3.1.65 | BAAT | 11980911
HMR_1838: Lithocholic acid 1beta-hydroxylase | 2 H+ + lithocholate + NADPH + O2 → H2O + hyodeoxycholate + NADP+ | cytosol | 1.14.13.97 | CYP3A4 | -
HDCA24GSc: UDP-Glucuronosyltransferase (UGT) cytosolic (hyodeoxycholic acid) | hyodeoxycholate + UDP-glucuronate → H+ + UDP + Hyodeoxycholic acid-24glucuronide, HDCA-24G | cytosol | 2.4.1.17 | UGT2A3 or UGT2A1 or UGT1A3 | 10529008, 8244999, 21995321, 23756265
HDCA6GSc: UDP-Glucuronosyltransferase (UGT) cytosolic (hyodeoxycholic acid) | hyodeoxycholate + UDP-glucuronate → H+ + UDP + Hyodeoxycholic acid-6glucuronide, HDCA-6G | cytosol | 2.4.1.17 | UGT2A3 or UGT2B4 or UGT2B7 or UGT2A1 | 10529008, 8244999, 23756265
HMR_1839 | H+ + lithocholate + NADPH + O2 → 3alpha,12alpha-dihydroxy-5beta-cholanate + H2O + NADP+ | cytosol | 1.14.13.95 | CYP8B1 | 11980911
HMR_1834: Glycodeoxycholate Amidohydrolase | 3alpha,12alpha-dihydroxy-5beta-cholanate + glycine + H+ ⇌ glycodeoxycholate + H2O | cytosol | 3.5.1.24 | - | -
GDCASULT: Glycodeoxycholic acid sulfotransferase | glycodeoxycholate + PAPS → H+ + PAP + Glycodeoxycholic acid 3-sulfate | cytosol | 2.8.2.14 | SULT2A1 | 16949895, 19131563, 25210150
3DHDCAS: 3-dehydro-deoxycholic acid formation | 3alpha,12alpha-dihydroxy-5beta-cholanate + H+ + NADPH + O2 → 2 H2O + NADP+ + 3-dehydro-Deoxycholate | cytosol | 1.14.13.97 | CYP3A4 | 15708356, 17263554
DCA24GSc: UDP-Glucuronosyltransferase (UGT) cytosolic (deoxycholic acid) | 3alpha,12alpha-dihydroxy-5beta-cholanate + UDP-glucuronate → UDP + Deoxycholic acid-24glucuronide, CDA-24G | cytosol | 2.4.1.17 | UGT2B7 or UGT2A1 | 23756265, 21995321
DCA3GSc: UDP-Glucuronosyltransferase (UGT) cytosolic (deoxycholic acid) | 3alpha,12alpha-dihydroxy-5beta-cholanate + UDP-glucuronate → UDP + Deoxycholic acid-3glucuronide, CDA-3G | cytosol | 2.4.1.17 | UGT2B7 or UGT2A1 | 23756265, 21995321
DCASULT: Deoxycholic acid sulfotransferase | 3alpha,12alpha-dihydroxy-5beta-cholanate + PAPS → H+ + PAP + Deoxycholic acid 3-sulfate | cytosol | 2.8.2.14 | SULT2A1 | 16949895, 19131563, 25210150
HMR_1844 | AMP + glycolithocholate + H+ + PPi ⇌ ATP + glycine + lithocholate | cytosol | 6.2.1.-, 2.3.1.65 | BAAT | 11980911
HMR_1670 | choloyl-CoA + glycine → CoA + glycocholate | cytosol | 2.3.1.65 | BAAT | 10884298, 12239217, 12543708, 15026425, 3741411, 6884990
GCASULT: Glycocholic acid sulfotransferase | glycocholate + PAPS → H+ + PAP + Glycocholic acid 3-sulfate | cytosol | 2.8.2.14 | SULT2A1 | 16949895, 19131563, 25210150
HMR_1722 | chenodeoxycholoyl-CoA + glycine → CoA + glycochenodeoxycholate | cytosol | 2.3.1.65 | BAAT | 12810727, 6884990
GCDCASULT: Glycochenodeoxycholic acid sulfotransferase | glycochenodeoxycholate + PAPS → H+ + PAP + Glycochenodeoxycholic acid 3-sulfate | cytosol | 2.8.2.14 | SULT2A1 | 16949895, 19131563, 25210150
HC02196c: Formation of Glycoursodeoxycholate | glycine + Ursodeoxycholyl Coenzyme A → CoA + glycoursodeoxycholate | cytosol | - | BAAT | 11344576, 6631218
HC02196te: Transport of Bile Acid, Glycoursodeoxycholate, Active Transport | ATP [cytosol] + glycoursodeoxycholate [cytosol] + H2O [cytosol] → ADP [cytosol] + glycoursodeoxycholate [extracellular] + H+ [cytosol] + Pi [cytosol] | several | - | ABCB11 or ABCC3 or ABCC11 | 19498215
GUDCASULT: Glycoursodeoxycholic acid sulfotransferase | glycoursodeoxycholate + PAPS → H+ + PAP + Glycoursodeoxycholic acid 3-sulfate | cytosol | 2.8.2.14 | SULT2A1 | 16949895, 19131563, 25210150
3DHLCAS: 3-dehydro-lithocholic acid formation | H+ + lithocholate + NADPH + O2 → 2 H2O + NADP+ + 3-dehydro-Lithocholate | cytosol | 1.14.13.97 | CYP3A4 | 15708356, 17263554
LCA24GSc: UDP-Glucuronosyltransferase (UGT) cytosolic (lithocholic acid) | lithocholate + UDP-glucuronate → UDP + Lithocholic acid-24glucuronide, CDCA-24G | cytosol | 2.4.1.17 | UGT2A3 or UGT2B7 or UGT2A1 or UGT1A3 | 17058234, 23756265, 25210150
LCA3GSc: UDP-Glucuronosyltransferase (UGT) cytosolic (lithocholic acid) | lithocholate + UDP-glucuronate → UDP + Lithocholic acid-3glucuronide, CDCA-3G | cytosol | 2.4.1.17 | UGT2A3 or UGT2B7 or UGT2A1 | 17058234, 23756265, 25210150, 16749861, 10529008, 21995321
LCASULT: Lithocholic acid sulfotransferase | lithocholate + PAPS → H+ + PAP + Lithocholic acid 3-sulfate | cytosol | 2.8.2.14 | SULT2A1 | 16949895, 19131563, 25210150
HMR_3911 | H+ + NADH + taurine ⇌ H2O + hypotaurine + NAD+ | cytosol | 1.8.1.3 | - | 13979247, 16680556, 7295801
HMR_4679 | cysteamine + O2 ⇌ H+ + hypotaurine | cytosol | 1.13.11.19 | ADO | 17153586, 17581819, 3657558
HC02195c: Formation of Tauroursodeoxycholate | taurine + Ursodeoxycholyl Coenzyme A → CoA + tauroursodeoxycholate | cytosol | - | BAAT | 11344576, 6631218
HC02195te: Transport of Bile Acid, Tauroursodeoxycholate, Active Transport | ATP [cytosol] + H2O [cytosol] + tauroursodeoxycholate [cytosol] → ADP [cytosol] + H+ [cytosol] + Pi [cytosol] + tauroursodeoxycholate [extracellular] | several | - | ABCB11 or ABCC3 or ABCC11 | 19498215
TUDCASULT: Tauroursodeoxycholic acid sulfotransferase | PAPS + tauroursodeoxycholate → H+ + PAP + Tauroursodeoxycholic acid 3-sulfate | cytosol | 2.8.2.14 | SULT2A1 | 16949895, 19131563, 25210150
3DHCAS: 3-dehydrocholic acid formation | cholate + H+ + NADPH + O2 → 2 H2O + NADP+ + 3-Dehydrocholic acid; 3oxo-7alpha,12alpha-Dihydroxy-5beta-cholan-24-oic acid | cytosol | 1.14.13.97 | CYP3A4 | 15708356, 17263554
CA24GSc: UDP-Glucuronosyltransferase (UGT) cytosolic (cholic acid) | cholate + UDP-glucuronate → UDP + Cholic acid-24glucuronide, CA-24G | cytosol | 2.4.1.17 | UGT2A1 | 10529008, 8244999, 21995321, 23756265
CASULT: Cholic acid sulfotransferase | cholate + PAPS → H+ + PAP + Cholic acid 3-sulfate | cytosol | 2.8.2.14 | SULT2A1 | 16949895, 19131563, 25210150
HMR_1673 | 7alpha-hydroxycholest-4-en-3-one + H+ + NADPH → 7alpha-hydroxy-5beta-cholestan-3-one + NADP+ | cytosol | 1.3.1.3, 1.3.99.6 | AKR1D1 | 7508385
HMR_1676 | 7alpha-hydroxy-5beta-cholestan-3-one + H+ + NADPH → 5beta-cholestane-3alpha,7alpha-diol + NADP+ | cytosol | 1.1.1.213, 1.1.1.50 | AKR1C2 or AKR1C1 or AKR1C3 or AKR1C4 | 1554355, 1591235, 3459552
HMR_1681: Cholestanetriol 26-Monooxygenase | 5beta-cholestane-3alpha,7alpha-diol + H+ + NADPH + O2 → 5beta-cholestane-3alpha,7alpha,26-triol + H2O + NADP+ | cytosol | 1.14.13.15 | CYP27A1 | 1708392, 2019602, 9660774
HMR_1684 | 3alpha,7alpha-dihydroxy-5beta-cholestan-26-al + H+ + NADH ⇌ 5beta-cholestane-3alpha,7alpha,26-triol + NAD+ | cytosol | 1.1.1.1 | ADHFE1 or ADH6 or ADH1A or ADH7 or ADH1B or ADH5 or ADH4 or ADH1C | 5487878, 6338006, 6379302
HMR_1678 | 7alpha-hydroxy-5beta-cholestan-3-one + H+ + NADH → 5beta-cholestane-3alpha,7alpha-diol + NAD+ | cytosol | 1.1.1.50 | AKR1C4 | 1554355, 1591235, 3459552
HMR_1682 | 5beta-cholestane-3alpha,7alpha-diol + H+ + NADPH + O2 → 5beta-cholestane-3alpha,7alpha,26-triol + H2O + NADP+ | mitochondria | 1.14.13.15 | CYP27A1 | 1708392, 2019602, 9660774
HMR_1685: Cholestanetriol 26-Monooxygenase | 5beta-cholestane-3alpha,7alpha,26-triol + NADP+ → 3alpha,7alpha-dihydroxy-5beta-cholestan-26-al + H+ + NADPH | mitochondria | 1.14.13.15 | CYP27A1 | 1708392, 9660774
HMR_1693 | 3alpha,7alpha-dihydroxy-5beta-cholestan-26-al + NADPH + O2 → 3alpha,7alpha-dihydroxy-5beta-cholestanate + H2O + NADP+ | mitochondria | 1.14.13.15 | CYP27A1 | 1708392, 9660774
RE1807M: RE1807 | 3alpha,7alpha-dihydroxy-5beta-cholestan-26-al + H2O + NADP+ ⇌ 3alpha,7alpha-dihydroxy-5beta-cholestanate + 2 H+ + NADPH | mitochondria | 1.14.13.67 | CYP27A1 | 9660774
RE1804M | 5beta-cholestane-3alpha,7alpha,26-triol + NAD+ ⇌ 3alpha,7alpha-dihydroxy-5beta-cholestan-26-al + H+ + NADH | mitochondria | 1.5.3.11 | CYP27A1 | 9660774
P45027A15m: 5-Beta-Cytochrome P450, Family 27, Subfamily A, Polypeptide 1 | 5beta-cholestane-3alpha,7alpha,26-triol + H+ + NADPH + O2 → 3alpha,7alpha-dihydroxy-5beta-cholestan-26-al + 2 H2O + NADP+ | mitochondria | 1.14.13.15 | CYP27A1 | -
HMR_1687 | 5beta-cholestane-3alpha,7alpha-diol + H+ + NADPH + O2 → 5beta-cholestane-3alpha,7alpha,27-triol + H2O + NADP+ | mitochondria | 1.14.13.15 | CYP27A1 | 11454857
HMR_1689 | 5beta-cholestane-3alpha,7alpha,27-triol + NAD+ → 3alpha,7alpha-dihydroxy-5beta-cholestan-27-al + H+ + NADH | mitochondria | 1.14.13.15 | CYP27A1 | 9660774
HMR_1691 | 3alpha,7alpha-dihydroxy-5beta-cholestan-27-al + H2O + NADP+ → 3alpha,7alpha-dihydroxy-5beta-cholestanate + H+ + NADPH | mitochondria | 1.14.13.15 | CYP27A1 | 9660774
HMR_1692 | 3alpha,7alpha-dihydroxy-5beta-cholestan-26-al + H2O + NAD+ ⇌ 3alpha,7alpha-dihydroxy-5beta-cholestanate + 2 H+ + NADH | cytosol | 1.2.1.3 | ALDH3A2 or ALDH2 or ALDH1B1 or ALDH9A1 or ALDH7A1 | 11182138, 8155713, 9538213
HMR_1697 | 3alpha,7alpha-dihydroxy-5beta-cholestanate + ATP + CoA → 25(R)DHCA-CoA + AMP + PPi | cytosol | 6.2.1.28, 6.2.1.7 | SLC27A5 or SLC27A2 | 10479480, 10749848, 11980911